One subsystem of Model Exported from COBRA Toolbox (emilpaulitz/PCM), a genome-scale metabolic model of an organism or community that the file does not name: 8 reactions and 16 genes.

1. 2-phospho-D-glycerate hydro-lyase (phosphoenolpyruvate-forming), EC 4.2.1.11
   2-Phosphoglycerate ⇌ H2O, water + Phosphoenolpyruvate  (chloroplast)
   Genes: ATAre_6_1G65710
   Rhea 10164, 10165; KEGG R00658; MetaNetX MNXR97932

2. RuBisCO, EC 4.1.1.39
   H2O, water + CO2, carbon dioxide + Ribulose 1,5-bisphosphate → 2 H+, proton + 2 3-Phosphoglycerate + rubisco carboxylation/oxygenation constraint  (chloroplast)
   Genes: (AtCg00490 and ATAre_6_1G59230) or (AtCg00490 and ATAre_6_5G37670) or (AtCg00490 and ATAre_6_5G37680) or (AtCg00490 and ATAre_6_5G37690)
   Rhea 23124, 23125; KEGG R00024; MetaNetX MNXR191185

3. D-Fructose 6-phosphate:D-glyceraldehyde-3-phosphate glycolaldehyde transferase, EC 2.2.1.1
   D-Fructose 6-phosphate + Glyceraldehyde 3-phosphate ⇌ 2 H+, proton + Xylulose 5-phosphate + Erythrose 4-phosphate  (chloroplast)
   Genes: ATAre_6_2G44020 or ATAre_6_3G55510
   Rhea 27626, 27627; KEGG R01067; MetaNetX MNXR106812

4. sedoheptulose-7-phosphate:D-glyceraldehyde-3-phosphate glyceronetransferase, EC 2.2.1.2
   2 H+, proton + Glyceraldehyde 3-phosphate + Sedoheptulose 7-phosphate ⇌ D-Fructose 6-phosphate + Erythrose 4-phosphate  (chloroplast)
   Genes: ATAre_6_5G21210
   Rhea 17053, 17054; KEGG R08575; MetaNetX MNXR112107

5. Pyr kinase, EC 2.7.1.40
   Adenosine 5-diphosphate + Phosphoenolpyruvate + H+, proton → Adenosine 5-triphosphate + Pyruvate  (chloroplast)
   Genes: (ATAre_6_1G38800 and ATAre_6_3G32050) or (ATAre_6_3G32050 and ATAre_6_5G51160)
   Rhea 18157, 18158; KEGG R00200; MetaNetX MNXR103371

6. Ru5P kinase, EC 2.7.1.19
   Adenosine 5-triphosphate + Ribulose 5-phosphate → Adenosine 5-diphosphate + H+, proton + Ribulose 1,5-bisphosphate  (chloroplast)
   Genes: ATAre_6_1G38400
   Rhea 19365, 19366; KEGG R01523; MetaNetX MNXR191166

7. D-Ribulose-5-phosphate 3-epimerase, EC 5.1.3.1
   Ribulose 5-phosphate ⇌ Xylulose 5-phosphate  (chloroplast)
   Genes: ATAre_6_5G59490
   Rhea 13677, 13678; KEGG R01529; MetaNetX MNXR104083

8. D-phosphoglycerate 2,3-phosphomutase, EC 5.4.2.11, 5.4.2.12
   2-Phosphoglycerate ⇌ 3-Phosphoglycerate  (chloroplast)
   Genes: ATAre_6_1G30420 or ATAre_6_1G69540
   Rhea 15901, 15902; KEGG R01518; MetaNetX MNXR102547

Subsystem: MetaCyc:Rubisco shunt